Homologous recombination - Porphyromonas gingivalis ATCC 33277
KEGG pathway pgn03440
Organism: Porphyromonas gingivalis ATCC 33277 (Prokaryotes > Bacteria > Bacteroidota > Porphyromonas)
Genes are placed on KEGG's reference pathway by orthology. The organism may not use every step.
Class: Genetic Information Processing > Replication and repair

Genes:
- PGN_0792: polyribonucleotide nucleotidyltransferase [K00962; EC 2.7.7.8]
- ruvC (PGN_1113): putative crossover junction endodeoxyribonuclease RuvC [K01159; EC 3.1.21.10]
- PGN_1378: replicative DNA helicase [K02314; EC 5.6.2.3]
- PGN_1751: DNA primase [K02316; EC 2.7.7.101]
- PGN_1771: DNA polymerase I [K02335; EC 2.7.7.7]
- PGN_0034: DNA polymerase III alpha subunit [K02337; EC 2.7.7.7]
- PGN_1786: putative DNA polymerase III beta chain [K02338; EC 2.7.7.7]
- PGN_1001: conserved hypothetical protein [K02340; EC 2.7.7.7]
- PGN_1015: putative DNA polymerase III delta prime subunit [K02341; EC 2.7.7.7]
- PGN_0327: putative DNA polymerase III epsilon chain [K02342; EC 2.7.7.7]
- PGN_1785: putative DNA polymerase III epsilon chain [K02342; EC 2.7.7.7]
- PGN_0894: DNA polymerase III, gamma and tau subunits [K02343; EC 2.7.7.7]
- PGN_0369: single-strand DNA-binding protein [K03111]
- PGN_0084: DNA topoisomerase I [K03169; EC 5.6.2.1]
- PGN_0221: DNA topoisomerase III [K03169; EC 5.6.2.1]
- PGN_0582: DNA topoisomerase I [K03169; EC 5.6.2.1]
- ruvB (PGN_1482): holliday junction DNA helicase RuvB [K03551; EC 5.6.2.4]
- recA (PGN_1057): recombination protein RecA [K03553]
- PGN_0269: regulatory protein [K03565]
- PGN_1954: DNA repair protein RecO (recombination protein O) [K03584]
- PGN_1567: DNA replication and repair protein RecF [K03629]
- PGN_1782: DNA repair protein RecN (Recombination protein N) [K03631]
- recQI (PGN_1551): ATP-dependent DNA helicase RecQ [K03654; EC 5.6.2.4]
- recQII (PGN_1737): ATP-dependent DNA helicase RecQ [K03654; EC 5.6.2.4]
- PGN_0931: conserved hypothetical protein [K03655; EC 5.6.2.4]
- PGN_0933: probable transcriptional regulator [K03655; EC 5.6.2.4]
- PGN_1613: ATP-dependent DNA helicase RecG [K03655; EC 5.6.2.4]
- PGN_1314: ATP-dependent DNA helicase [K03657; EC 5.6.2.4]
- PGN_1979: primosomal protein N [K04066; EC 5.6.2.4]
- PGN_1390: recombination protein RecR [K06187]
- PGN_2003: single-stranded-DNA-specific exonuclease [K07462; EC 3.1.-.-]
